One subsystem of Arnold2014_fum2_Cold_Loopless_Cyclic (HAHerrmann/FluxSamplingCol0Fum2), a genome-scale metabolic model of Arabidopsis thaliana: 3 reactions and 6 genes.

- NAD+ + 3-Phosphoglycerate ⇌ 3-Phosphohydroxypyruvate + H+, proton + NADH in the chloroplast. PGA dehydrogenase (EC 1.1.1.95), encoded by AT3G19480 or EDA9 or PGDH.
- 3-Phosphohydroxypyruvate + Glutamate → O-Phosphoserine + alpha-Ketoglutarate, 2-Oxoglutarate in the chloroplast. PSer aminotransferase (EC 2.6.1.52), encoded by PSAT or AT2G17630.
- O-Phosphoserine + H2O, water → Serine + Orthophosphate in the chloroplast. PSer phosphatase (EC 3.1.3.3), encoded by PSP.

Subsystem: serine synthesis